A KEGG organism pathway
Organism: Micromonospora sp. SH-82 (Prokaryotes > Bacteria > Actinomycetota > Micromonospora)
Derived from the reference map by orthology, which does not show that the pathway is active here.
Only part of this genome's gene assignments is listed here.

Reaction sequence 1 (genes listed for only part of it):
(1) L-Aspartate => 4-Phospho-L-aspartate. Reaction R00480.
(2) 4-Phospho-L-aspartate => L-Aspartate 4-semialdehyde. Reaction R02291.
(3) L-Aspartate 4-semialdehyde => (2S,4S)-4-Hydroxy-2,3,4,5-tetrahydrodipicolinate. L-Aspartate 4-semialdehyde + Pyruvate <=> (2S,4S)-4-Hydroxy-2,3,4,5-tetrahydrodipicolinate + H2O (R10147, EC 4.3.3.7). Catalysed by 4-hydroxy-tetrahydrodipicolinate synthase: dapA (WHN02_11270).
(4) (2S,4S)-4-Hydroxy-2,3,4,5-tetrahydrodipicolinate => 2,3,4,5-Tetrahydrodipicolinate. 2,3,4,5-Tetrahydrodipicolinate + NAD+ + H2O <=> (2S,4S)-4-Hydroxy-2,3,4,5-tetrahydrodipicolinate + NADH + H+ (R04198, EC 1.17.1.8). Catalysed by 4-hydroxy-tetrahydrodipicolinate reductase: dapB (WHN02_11235). Alternatively: 2,3,4,5-Tetrahydrodipicolinate + NADP+ + H2O <=> (2S,4S)-4-Hydroxy-2,3,4,5-tetrahydrodipicolinate + NADPH + H+ (R04199, EC 1.17.1.8). Catalysed by 4-hydroxy-tetrahydrodipicolinate reductase: dapB.
(5) 2,3,4,5-Tetrahydrodipicolinate => N-Succinyl-2-L-amino-6-oxoheptanedioate. Succinyl-CoA + 2,3,4,5-Tetrahydrodipicolinate + H2O <=> CoA + N-Succinyl-2-L-amino-6-oxoheptanedioate (R04365, EC 2.3.1.117). Catalysed by 2,3,4,5-tetrahydropyridine-2,6-dicarboxylate N-succinyltransferase: dapD (WHN02_00820).
(6) N-Succinyl-2-L-amino-6-oxoheptanedioate <=> N-Succinyl-LL-2,6-diaminoheptanedioate. Reaction R04475.
(7) N-Succinyl-LL-2,6-diaminoheptanedioate => LL-2,6-Diaminoheptanedioate. N-Succinyl-LL-2,6-diaminoheptanedioate + H2O <=> Succinate + LL-2,6-Diaminoheptanedioate (R02734, EC 3.5.1.18). Catalysed by succinyl-diaminopimelate desuccinylase: dapE (WHN02_00815).
(8) LL-2,6-Diaminoheptanedioate <=> meso-2,6-Diaminoheptanedioate (R02735, EC 5.1.1.7). Catalysed by diaminopimelate epimerase: dapF (WHN02_11540), dapF (WHN02_23035).
(9) meso-2,6-Diaminoheptanedioate => L-Lysine. meso-2,6-Diaminoheptanedioate <=> L-Lysine + CO2 (R00451, EC 4.1.1.20). Catalysed by diaminopimelate decarboxylase: lysA (WHN02_00050).

Further reactions:
  UDP-N-acetylmuramoyl-L-alanyl-gamma-D-glutamyl-meso-2,6-diaminopimelate => UDP-N-acetylmuramoyl-L-alanyl-D-glutamyl-6-carboxy-L-lysyl-D-alanyl-D-alanine. ATP + UDP-N-acetylmuramoyl-L-alanyl-gamma-D-glutamyl-meso-2,6-diaminopimelate + D-Alanyl-D-alanine <=> ADP + Orthophosphate + UDP-N-acetylmuramoyl-L-alanyl-D-glutamyl-6-carboxy-L-lysyl-D-alanyl-D-alanine (R04617, EC 6.3.2.10). Catalysed by UDP-N-acetylmuramoyl-tripeptide--D-alanyl-D-alanine ligase: murF (WHN02_24360).

This pathway is Lysine biosynthesis - Micromonospora sp. SH-82.
KEGG pathway micn00300
Class: Metabolism > Amino acid metabolism

Modules complete in this genome:
  Lysine biosynthesis, succinyl-DAP pathway, aspartate => lysine (M00016)
